Lactobacillus rhamnosus strain 4B15 (Tjmoutinho/Lactobacillus): Primary bile acid biosynthesis
Organism: Lacticaseibacillus rhamnosus
6 reactions and 2 genes.
The model file names no subsystems; reactions are grouped by the subsystem or pathway that their identifiers have in BiGG, VMH, KEGG or MetaCyc, so a group may be only a fragment of its pathway.

- H2O + Taurochenodeoxycholate <=> Taurine + Chenodiol in the cytosol. chenodeoxycholoyltaurine amidohydrolase (EC 3.5.1.24, 3.5.1.74), encoded by 47715_._288_._peg_._330.
- H2O + Taurocholate <=> Taurine + Cholate in the cytosol. Taurocholate amidohydrolase (EC 3.5.1.24), encoded by 47715_._288_._peg_._330.
- H2O + Glycocholate <=> Glycine + Cholate in the cytosol. Glycocholate amidohydrolase (EC 3.5.1.24), encoded by 47715_._288_._peg_._330.
- H2O + Glycochenodeoxycholate <=> Glycine + Chenodiol in the cytosol. Glycochenodeoxycholate amidohydrolase (EC 3.5.1.24), encoded by 47715_._288_._peg_._330.
- Propionyl-CoA + Choloyl-CoA <=> CoA + 3alpha,7alpha,12alpha-Trihydroxy-5beta-24-oxocholestanoyl-CoA in the cytosol. 3alpha,7alpha,12alpha-trihydroxy-5beta-cholanoyl-CoA:propanoyl-CoA C-acyltransferase (EC 2.3.1.176), encoded by 47715_._288_._peg_._1422.
- Propionyl-CoA + Chenodeoxycholoyl-CoA <=> CoA + 3alpha,7alpha-Dihydroxy-5beta-24-oxocholestanoyl-CoA in the cytosol. Propanoyl-CoA:acetyl-CoA C-acyltransferase (EC 2.3.1.176), encoded by 47715_._288_._peg_._1422.